Tyrosine metabolism in Acinetobacter ursingii NIPH 706
Subsystem of 1217716.3 (emmamglass/ProbioticsAndWomensHealth), a genome-scale metabolic model of Acinetobacter ursingii NIPH 706. It holds 11 reactions and 13 genes.
The model file names no subsystems; reactions are grouped by the subsystem or pathway that their identifiers have in BiGG, VMH, KEGG or MetaCyc, so a group may be only a fragment of its pathway.
The model names genes by KEGG entries, such as bpf:BpOF4_04265. These are probably homologs, not this organism's own genes.

- L-Adrenaline + H2O + O2 → H2O2 + Methanamine + 3,4-Dihydroxymandelaldehyde in the cytosol. Adrenaline Oxidase (EC 1.4.3.4), encoded by bpf:BpOF4_04265.
- 3,4-Dihydroxymandelaldehyde + NADH + H+ ⇌ 3,4-Dihydroxyphenylethyleneglycol + NAD in the cytosol. 3,4-Dihydroxyphenylglycolaldehyde Reductase (EC 1.1.1.1), encoded by aug:URS_0833 or hya:HY04AAS1_1631 or aug:URS_1906 or nue:C5F50_11450 or aug:URS_2616 or acw:A0J50_18435 or aug:URS_2794 or aug:URS_2646.
- L-Normetanephrine + H2O + O2 → 3-Methoxy-4-hydroxyphenylglycolaldehyde + NH3 + H2O2 in the cytosol. Normetanephrine Oxidase (EC 1.4.3.4), encoded by bpf:BpOF4_04265.
- Dopamine + H2O + O2 → Protocatechuatealdehyde + NH3 + H2O2 in the cytosol. 4-(2-Aminoethyl)-1,2-benzenediol:oxygen (EC 1.4.3.21, 1.4.3.4, 1.4.3.6), encoded by bpf:BpOF4_04265.
- Tyramine + H2O + O2 → 4-Hydroxyphenylacetaldehyde + NH3 + H2O2 in the cytosol. Tyramine:oxygen oxidoreductase(deaminating)(flavin-containing) (EC 1.4.3.21, 1.4.3.4, 1.4.3.6), encoded by bpf:BpOF4_04265.
- L-Metanephrine + H2O + O2 → H2O2 + Methanamine + 3-Methoxy-4-hydroxyphenylglycolaldehyde in the cytosol. Metanephrine Oxidase (EC 1.4.3.4), encoded by bpf:BpOF4_04265.
- 3-Methoxytyramine + H2O + O2 → 3-Methoxy-4-hydroxyphenylacetaldehyde + NH3 + H2O2 in the cytosol. 3-Methoxytyramine:Oxygen Oxidoreductase (Deaminating) (Copper-Containing) (EC 1.4.3.4), encoded by bpf:BpOF4_04265.
- Arterenol + H2O + O2 → NH3 + H2O2 + 3,4-Dihydroxymandelaldehyde in the cytosol. Noradrenaline Oxidase (EC 1.4.3.4), encoded by bpf:BpOF4_04265.
- L-Dopa + O2 → 4-(L-Alanin-3-yl)-2-hydroxy-cis,cis-muconate 6-semialdehyde + H+ in the cytosol. 3,4-Dihydroxy-L-Phenylalanine:Oxygen 4,5-Oxidoreductase (Recyclizing) (EC 1.13.11.-, 1.13.11.29), encoded by aug:URS_1988 or sphc:CVN68_02330.
- 3-Fumarylpyruvate + H2O → Pyruvate + H+ + Fumarate in the cytosol. 3-Fumarylpyruvate Fumarylhydrolase (EC 3.7.1.-, 3.7.1.20, 3.7.1.5), encoded by gbm:Gbem_0650.
- 5-Carboxymethyl-2-hydroxymuconate ⇌ 5-Carboxy-2-oxohept-3-enedioate in the cytosol. 5-Carboxymethyl-2-Hydroxymuconate Delta2,Delta4-2-Oxo,Delta3-Isomerase (EC 5.3.3.10), encoded by aug:URS_2618.